One subsystem of AGORA2 Staphylococcus aureus A9299, a genome-scale metabolic model of Staphylococcus aureus A9299, version 2.01: 6 reactions and 7 genes.

- Acetyl-CoA + L-glutamate => N-acetyl-L-glutamate(2-) + CoA + H+ in the cytosol. N-acetylglutamate synthase (EC 2.3.1.1), encoded by 553581.3.2111_19_1.peg or 553581.3.2111_19_1.peg.
- N(2)-acetyl-L-ornithine + H2O <=> Acetate + Ornithine in the cytosol. Acetylornithine deacetylase, reversible (EC 3.5.1.14, 3.5.1.16), encoded by 553581.3.1105.peg or 553581.3.2113.peg.
- Carbamoyl phosphate + Ornithine <=> L-citrulline + H+ + phosphate in the cytosol. ornithine carbamoyltransferase (EC 2.1.3.3), encoded by 553581.3.1801_21.peg or 553581.3.2026_21.peg.
- 2-acetamido-5-oxopentanoate + NADP+ + phosphate <=> N-acetyl-L-gamma-glutamyl phosphate(3-) + H+ + NADPH in the cytosol. N-acetyl-g-glutamyl-phosphate reductase (EC 1.2.1.38), encoded by 553581.3.2110.peg.
- L-arginine + H2O => Ornithine + Urea in the cytosol. Arginase (EC 3.5.3.1), encoded by SAKG_RS14550.
- S-Adenosylmethioninamine + Putrescine => 5-Methylthioadenosine + H+ + Spermidine in the cytosol. Spermidine Synthase (EC 2.5.1.16), no gene assigned.

Subsystem: Urea cycle